Carbon fixation in photosynthetic organisms in Ruminococcus sp. CAG:403 (metagenomic species pangenome msp_0405)
Subsystem of Gut microbiome atlas model msp_0405, a genome-scale metabolic model of Ruminococcus sp. CAG:403 (metagenomic species pangenome msp_0405). It holds 3 reactions.
The model file names no subsystems; reactions are grouped by the subsystem or pathway that their identifiers have in BiGG, VMH, KEGG or MetaCyc, so a group may be only a fragment of its pathway.

1. D-Fructose-6-phosphate D-erythrose-4-phosphate-lyase (rxn00548), EC 4.1.2.9, 4.1.2.22
   Phosphate + H+ + D-fructose-6-phosphate -> H2O + Acetylphosphate + D-Erythrose4-phosphate  (cytosol)

2. D-Fructose 6-phosphate:D-glyceraldehyde-3-phosphate glycolaldehyde (rxn00785), EC 2.2.1.1
   D-fructose-6-phosphate + Glyceraldehyde3-phosphate <-> D-Xylulose5-phosphate + D-Erythrose4-phosphate  (cytosol)

3. Sedoheptulose 1,7-bisphosphate D-glyceraldehyde-3-phosphate-lyase (rxn01334), EC 4.1.2.13
   Sedoheptulose 1,7-bisphosphate <-> Glycerone-phosphate + D-Erythrose4-phosphate  (cytosol)